Pyrimidine catabolism in Staphylococcus aureus subsp aureus CIG1233
Subsystem of AGORA2 Staphylococcus aureus subsp aureus CIG1233, a genome-scale metabolic model of Staphylococcus aureus subsp aureus CIG1233, version 2.01. It holds 10 reactions and 4 genes.

1. DCMP Deaminase (DCMPDA), EC 3.5.4.12
   dCMP + Water + proton <-> dUMP + Ammonium  (cytosol)
   Genes: DH53_RS15185
   Rhea 22927; KEGG R01663; MetaNetX MNXR97185

2. 5-Nucleotidase (dUMP) (NTD1), EC 3.1.3.5, 3.1.3.89
   dUMP + Water -> Deoxyuridine + hydrogenphosphate  (cytosol)
   Genes: DH53_RS06675
   Rhea 29358; KEGG R02102; MetaNetX MNXR102028

3. 5-Nucleotidase (UMP) (NTD2), EC 3.1.3.5
   Water + UMP -> hydrogenphosphate + Uridine  (cytosol)
   Genes: DH53_RS06675
   Rhea 29362; KEGG R00963; MetaNetX MNXR102032

4. Pyrimidine-Nucleoside Phosphorylase (Uracil) (PYNP2r), EC 2.4.2.2, 2.4.2.3
   hydrogenphosphate + Uridine <-> alpha-D-Ribose 1-phosphate + uracil  (cytosol)
   Genes: DH53_RS18365
   Rhea 24391; KEGG R01876; MetaNetX MNXR103377

5. pyrimidine nucleoside phosphorylase cytosine (PYNP1r), EC 2.4.2.2
   cytosine + alpha-D-Ribose 1-phosphate <-> Cytidine + hydrogenphosphate  (cytosol)
   Genes: DH53_RS18365
   MetaNetX MNXR4547

6. Cytidine Deaminase (CYTD), EC 3.5.4.5
   Cytidine + Water + proton -> Ammonium + Uridine  (cytosol)
   Genes: DH53_RS15085
   Rhea 16072; KEGG R01878; MetaNetX MNXR97039

7. 5-Nucleotidase (dCMP) (NTD3), EC 3.1.3.5, 3.1.3.89
   dCMP + Water -> Deoxycytidine + hydrogenphosphate  (cytosol)
   Genes: DH53_RS06675
   Rhea 29366; KEGG R01664; MetaNetX MNXR102033

8. Deoxycytidine Deaminase (DCYTD), EC 3.5.4.5
   Deoxycytidine + Water + proton -> Deoxyuridine + Ammonium  (cytosol)
   Genes: DH53_RS15085
   Rhea 13436; KEGG R02485; MetaNetX MNXR97207

9. 5-Nucleotidase (CMP) (NTD4), EC 3.1.3.5, 3.1.3.91
   CMP + Water -> Cytidine + hydrogenphosphate  (cytosol)
   Genes: DH53_RS06675
   Rhea 29370; KEGG R00511; MetaNetX MNXR102034

10. 5-Nucleotidase (dTMP) (NTD5), EC 3.1.3.35, 3.1.3.5, 3.1.3.89
   dTMP + Water -> hydrogenphosphate + Thymidine  (cytosol)
   Genes: DH53_RS06675
   Rhea 11083; KEGG R01569; MetaNetX MNXR102035

Genes: DH53_RS15085, DH53_RS15185, DH53_RS06675, DH53_RS18365